A KEGG organism pathway
Organism: Neisseria meningitidis FAM18 (serogroup C) (Prokaryotes > Bacteria > Betaproteobacteria > Neisseria)
The steps and any description are KEGG's general ones. This genome's genes are matched to them by orthology.

[Reaction sequence 1]
1) Glycerone phosphate <=> D-Glyceraldehyde 3-phosphate. D-Glyceraldehyde 3-phosphate <=> Glycerone phosphate (R01015, EC 5.3.1.1). Catalysed by triosephosphate isomerase (TIM): tpi (NMC0334).
2) D-Glyceraldehyde 3-phosphate <=> 3-Phospho-D-glyceroyl phosphate. D-Glyceraldehyde 3-phosphate + Orthophosphate + NAD+ <=> 3-Phospho-D-glyceroyl phosphate + NADH + H+ (R01061, EC 1.2.1.12). Catalysed by glyceraldehyde 3-phosphate dehydrogenase (phosphorylating): gapA (NMC0199), NMC2137.
3) 3-Phospho-D-glyceroyl phosphate <=> 3-Phospho-D-glycerate. ATP + 3-Phospho-D-glycerate <=> ADP + 3-Phospho-D-glyceroyl phosphate (R01512, EC 2.7.2.3). Catalysed by phosphoglycerate kinase: pgk (NMC2148).
4) 3-Phospho-D-glycerate <=> 2-Phospho-D-glycerate. 2-Phospho-D-glycerate <=> 3-Phospho-D-glycerate (R01518, EC 5.4.2.11). Catalysed by 2,3-bisphosphoglycerate-dependent phosphoglycerate mutase: gpm (NMC1524).
5) 2-Phospho-D-glycerate <=> Phosphoenolpyruvate. 2-Phospho-D-glycerate <=> Phosphoenolpyruvate + H2O (R00658, EC 4.2.1.11). Catalysed by enolase 1/2/3: eno (NMC1220).
6) Phosphoenolpyruvate => Pyruvate. ATP + Pyruvate <=> ADP + Phosphoenolpyruvate (R00200, EC 2.7.1.40). Catalysed by pyruvate kinase: pykA (NMC0074).

[Reaction sequence 2]
1) Pyruvate + Thiamin diphosphate => 2-(alpha-Hydroxyethyl)thiamine diphosphate. Pyruvate + Thiamin diphosphate <=> 2-(alpha-Hydroxyethyl)thiamine diphosphate + CO2 (R00014, EC 1.2.4.1). Catalysed by pyruvate dehydrogenase E1 component: aceE (NMC1278).
2) 2-(alpha-Hydroxyethyl)thiamine diphosphate + Enzyme N6-(lipoyl)lysine <=> [Dihydrolipoyllysine-residue acetyltransferase] S-acetyldihydrolipoyllysine + Thiamin diphosphate (R03270, EC 1.2.4.1). Catalysed by pyruvate dehydrogenase E1 component: aceE.
3) [Dihydrolipoyllysine-residue acetyltransferase] S-acetyldihydrolipoyllysine <=> Acetyl-CoA + Enzyme N6-(dihydrolipoyl)lysine. Acetyl-CoA + Enzyme N6-(dihydrolipoyl)lysine <=> CoA + [Dihydrolipoyllysine-residue acetyltransferase] S-acetyldihydrolipoyllysine (R02569, EC 2.3.1.12). Catalysed by pyruvate dehydrogenase E2 component (dihydrolipoyllysine-residue acetyltransferase): aceF (NMC1279).
Alternative to steps 1-3: Pyruvate => Acetyl-CoA. Pyruvate + CoA + NAD+ <=> Acetyl-CoA + CO2 + NADH + H+ (R00209, EC 1.2.1.104). Catalysed by pyruvate dehydrogenase E1 component: aceE; dihydrolipoyl dehydrogenase: lpdA2 (NMC0924), lpdA3 (NMC0933), lpdA (NMC1280); pyruvate dehydrogenase E2 component (dihydrolipoyllysine-residue acetyltransferase): aceF.
4) Enzyme N6-(dihydrolipoyl)lysine <=> Enzyme N6-(lipoyl)lysine. Enzyme N6-(dihydrolipoyl)lysine + NAD+ <=> Enzyme N6-(lipoyl)lysine + NADH + H+ (R07618, EC 1.8.1.4). Catalysed by dihydrolipoyl dehydrogenase: lpdA2, lpdA3, lpdA.

[Reaction sequence 3 (genes listed for only part of it)]
1) alpha-D-Glucose => alpha-D-Glucose 6-phosphate. ATP + alpha-D-Glucose <=> ADP + alpha-D-Glucose 6-phosphate (R01786, EC 2.7.1.2). Catalysed by glucokinase: glk (NMC1329).
2) alpha-D-Glucose 6-phosphate <=> D-Fructose 6-phosphate (R13199, EC 5.3.1.9). Catalysed by glucose-6-phosphate isomerase: pgi1 (NMC1326), pgi2 (NMC1837).
3) D-Fructose 6-phosphate => D-Fructose 1,6-bisphosphate. Reaction R00756 or R05805. No gene is listed for this step.
4) D-Fructose 1,6-bisphosphate <=> Glycerone phosphate + D-Glyceraldehyde 3-phosphate (R01068, EC 4.1.2.13). Catalysed by fructose-bisphosphate aldolase, class II: fba (NMC0350).
5) Glycerone phosphate <=> D-Glyceraldehyde 3-phosphate. Reaction R01015 (tpi), as in step 1 of reaction sequence 1.
6) D-Glyceraldehyde 3-phosphate <=> 3-Phospho-D-glyceroyl phosphate. Reaction R01061 (gapA, NMC2137), as in step 2 of reaction sequence 1.
7) 3-Phospho-D-glyceroyl phosphate <=> 3-Phospho-D-glycerate. Reaction R01512 (pgk), as in step 3 of reaction sequence 1.
8) 3-Phospho-D-glycerate <=> 2-Phospho-D-glycerate. Reaction R01518 (gpm), as in step 4 of reaction sequence 1.
9) 2-Phospho-D-glycerate <=> Phosphoenolpyruvate. Reaction R00658 (eno), as in step 5 of reaction sequence 1.
10) Phosphoenolpyruvate => Pyruvate. Reaction R00200 (pykA), as in step 6 of reaction sequence 1.

[Further reactions]
D-Fructose 1,6-bisphosphate => D-Fructose 6-phosphate. D-Fructose 1,6-bisphosphate + H2O <=> D-Fructose 6-phosphate + Orthophosphate (R00762, EC 3.1.3.11). Catalysed by fructose-1,6-bisphosphatase I: fbp (NMC1022).
alpha-D-Glucose <=> beta-D-Glucose (R01602, EC 5.1.3.3). Catalysed by aldose 1-epimerase: galM (NMC1778).
beta-D-Glucose => beta-D-Glucose 6-phosphate. ATP + beta-D-Glucose <=> ADP + beta-D-Glucose 6-phosphate (R01600, EC 2.7.1.2). Catalysed by glucokinase: glk.
alpha-D-Glucose 6-phosphate <=> beta-D-Glucose 6-phosphate (R02739, EC 5.3.1.9). Catalysed by glucose-6-phosphate isomerase: pgi1, pgi2.
alpha-D-Glucose 6-phosphate <=> beta-D-Fructose 6-phosphate (R02740, EC 5.3.1.9). Catalysed by glucose-6-phosphate isomerase: pgi1, pgi2.
Pyruvate <=> Phosphoenolpyruvate. ATP + Pyruvate + H2O <=> AMP + Phosphoenolpyruvate + Orthophosphate (R00199, EC 2.7.9.2). Catalysed by pyruvate, water dikinase: ppsA (NMC0561).
Ethanol <=> Acetaldehyde. Ethanol + NAD+ <=> Acetaldehyde + NADH + H+ (R00754, EC 1.1.1.1). Catalysed by S-(hydroxymethyl)glutathione dehydrogenase / alcohol dehydrogenase: adhC (NMC1241); alcohol dehydrogenase, propanol-preferring: adhA (NMC0486).
D-Glucose 1-phosphate <=> alpha-D-Glucose 6-phosphate (R00959, EC 5.4.2.2). Catalysed by phosphomannomutase / phosphoglucomutase: pgm (NMC0743).

This pathway is Glycolysis / Gluconeogenesis - Neisseria meningitidis FAM18 (serogroup C).
KEGG pathway nmc00010
Class: Metabolism > Carbohydrate metabolism

[Modules complete in this genome]
Glycolysis, core module involving three-carbon compounds (M00002)
Pyruvate oxidation, pyruvate => acetyl-CoA (M00307)
